Lactobacillus plantarum strain Nizo2260 (Tjmoutinho/Lactobacillus): Anthocyanin biosynthesis
Organism: Lactiplantibacillus plantarum
6 reactions and 1 gene.
The model file names no subsystems; reactions are grouped by the subsystem or pathway that their identifiers have in BiGG, VMH, KEGG or MetaCyc, so a group may be only a fragment of its pathway.

reaction | equation | compartment | EC | gene rule | PMID
rxn07670_c: hydroxycinnamoyl-CoA:anthocyanidin 3,5-diglucoside 5-O-glucoside-6'''-O-hydroxycinnamoyltransferase | 4-Coumaroyl-CoA + Pelargonin <=> CoA + Pelargonidin 3-O-beta-D-glucoside 5-O-(6-coumaroyl-beta-D-glucoside) | cytosol | 2.3.1.153 | 1590_._235_._peg_._2968 | -
rxn07721_c: hydroxycinnamoyl-CoA:anthocyanidin 3,5-diglucoside 5-O-glucoside-6'''-O-hydroxycinnamoyltransferase | Caffeoyl-CoA + Cyanin <=> CoA + Cyanidin 3-glucoside 5-caffeoylglucoside | cytosol | 2.3.1.153 | 1590_._235_._peg_._2968 | -
rxn07734_c: hydroxycinnamoyl-CoA:anthocyanidin 3,5-diglucoside 5-O-glucoside-6'''-O-hydroxycinnamoyltransferase | Caffeoyl-CoA + Delphin <=> CoA + Delphinidin 3-glucoside 5-caffoyl-glucoside | cytosol | 2.3.1.153 | 1590_._235_._peg_._2968 | -
rxn07673_c: hydroxycinnamoyl-CoA:anthocyanidin 3,5-diglucoside 5-O-glucoside-6'''-O-hydroxycinnamoyltransferase | 4-Coumaroyl-CoA + Delphin <=> CoA + Delphinidin 3-O-beta-D-glucoside 5-O-(6-coumaroyl-beta-D-glucoside) | cytosol | 2.3.1.153 | 1590_._235_._peg_._2968 | -
rxn07720_c: hydroxycinnamoyl-CoA:anthocyanidin 3,5-diglucoside 5-O-glucoside-6'''-O-hydroxycinnamoyltransferase | Caffeoyl-CoA + Pelargonin <=> CoA + Pelargonidin 3-glucoside 5-caffeoylglucoside | cytosol | 2.3.1.153 | 1590_._235_._peg_._2968 | -
rxn07672_c: hydroxycinnamoyl-CoA:anthocyanidin 3,5-diglucoside 5-O-glucoside-6'''-O-hydroxycinnamoyltransferase | 4-Coumaroyl-CoA + Cyanin <=> CoA + Cyanidin 3-O-beta-D-glucoside 5-O-(6-coumaroyl-beta-D-glucoside) | cytosol | 2.3.1.153 | 1590_._235_._peg_._2968 | -